fatty acid beta-oxidation II (peroxisome) in Rothia dentocariosa
Subsystem of 2047.689 (emmamglass/PATHGENN), a genome-scale metabolic model of Rothia dentocariosa. It holds 3 reactions and 2 genes.
The model file names no subsystems; reactions are grouped by the subsystem or pathway that their identifiers have in BiGG, VMH, KEGG or MetaCyc, so a group may be only a fragment of its pathway.
The model names genes by KEGG entries, such as rdn:HMPREF0733_11794. These are probably homologs, not this organism's own genes.

1. Acyl-Coa Oxidase (rxn35692_c), EC 1.3.3.6
   Myristoyl-CoA + O2 -> H2O2 + (2E)-Tetradecenoyl-CoA  (cytosol)
   Genes: rdn:HMPREF0733_11794

2. Acyl-Coa Oxidase (rxn35691_c), EC 1.3.3.6
   O2 + Palmitoyl-CoA -> H2O2 + (2E)-Hexadecenoyl-CoA  (cytosol)
   Genes: rdn:HMPREF0733_11794

3. Acyl-Coa Oxidase (rxn35693_c), EC 1.3.3.6
   Hexanoyl-CoA + O2 -> H2O2 + (2E)-Hexenoyl-CoA  (cytosol)
   Genes: rdn:HMPREF0733_11794 or fnu:FN1424